Organism: Escherichia coli APEC O1
Category: Metabolite Pathway / Metabolic
Propagated by homology from SMP0001901

## Description
Pseudouridine is phosphorylated by interacting with atp and a psuK resulting in the release of an ADP, a hydrogen ion and a pseudouridine 5'-phosphate. The latter compound then reacts with water through a pseudouridine 5'-phosphate glycosidase resulting in the release of a uracil and D-ribofuranose 5-phosphate

## References
PMID 9278503, PMID 16738553, PMID 3076173, PMID 18591240

Pathway: Purine Degradation (SMP0464699, PW483934)